Beta-alanine metabolism in Saccharomyces cerevisiae S288C
Subsystem of The Consensus Genome-Scale Metabolic Model of Yeast (hongzhonglu/digital_cell_course), a genome-scale metabolic model of Saccharomyces cerevisiae S288C. It holds 4 reactions and 3 genes.

1. aldehyde dehydrogenase (3-aminopropanal, NAD), EC 1.2.1.3
   3-aminopropanal + H2O + NAD -> beta-alanine + 2 H+ + NADH  (cytoplasm)
   Genes: HFD1 [YMR110C] or ALD3 [YMR169C] or ALD2 [YMR170C]
   Evidence: PMID 12586697
   KEGG R00904; MetaNetX MNXR95748

2. beta-alanine:2-oxoglutarate aminotransferase, EC 2.6.1.19, 2.6.1.55
   2-oxoglutarate + beta-alanine <-> L-glutamate + 3-oxopropanoate  (cytoplasm)
   KEGG R00908; MetaNetX MNXR95862
   Note: metabolites observed in metabolomics data (PR #156)

3. 3-Oxopropanoate:NAD+ oxidoreductase (decarboxylating, CoA-acetylating), EC 1.2.1.-, 1.2.1.18, 1.2.1.27
   CoA + NAD + 3-oxopropanoate -> acetyl-CoA + CO2 + NADH  (cytoplasm)
   KEGG R00705; MetaNetX MNXR101665
   Note: metabolites observed in metabolomics data (PR #156)

4. 3-Oxopropanoate:NADP+ oxidoreductase (decarboxylating, CoA-acetylating), EC 1.2.1.-, 1.2.1.18
   CoA + NADP(+) + 3-oxopropanoate -> acetyl-CoA + CO2 + NADPH  (cytoplasm)
   KEGG R00706; MetaNetX MNXR106650
   Note: metabolites observed in metabolomics data (PR #156)